agita_genomic (mishakula-group/Dechloromonas_agitata_GSM): (4Z,7Z,10Z,13Z,16Z)-docosapentaenoate biosynthesis (6-desaturase)
Organism: an organism or community that the file does not name
45 reactions and 3 genes.

1. 3-Hydroxypropionyl-CoA hydro-lyase (HPHL), EC 4.2.1.17
   3-Hydroxypropanoyl-CoA-c0 <-> H2O-c0 + Acrylyl-CoA-c0  (cytosol)
   Genes: NZ_KI912532_1_2270378_2272243

2. 3-Hydroxyisopentyl-CoA hydro-lyase (ECH_3hivcoa), EC 4.2.1.17
   3-Hydroxyisovaleryl-CoA-c0 <-> H2O-c0 + H+-c0 + Dimethylacryloyl-CoA-c0  (cytosol)
   Genes: NZ_KI912532_1_2270378_2272243

3. 3-methylcrotonyl-CoA:acetyl-CoA C-acyltransferase (rxn07884_c0), EC 2.3.1.16
   CoA-c0 + 5-Methyl-3-oxo-4-hexenoyl-CoA <-> H+-c0 + Acetyl-CoA-c0 + Dimethylacryloyl-CoA-c0  (cytosol)
   Genes: NZ_KI912532_1_2268105_2269373

4. acetyl-CoA:propanoyl-CoA 2-C-acetyltransferase (ACACT10m), EC 2.3.1.16
   Acetyl-CoA-c0 + Propionyl-CoA-c0 <-> CoA-c0 + 2-Methylacetoacetyl-CoA-c0  (cytosol)
   Genes: NZ_KI912532_1_2268105_2269373

5. Succinyl-CoA:acetyl-CoA C-acyltransferase (3OXCOAT), EC 2.3.1.16
   CoA-c0 + 3-Oxoadipyl-CoA-c0 -> Acetyl-CoA-c0 + Succinyl-CoA-c0  (cytosol)
   Genes: NZ_KI912532_1_2268105_2269373

6. butanoyl-CoA:acetyl-CoA C-butanoyltransferase (ACACT2), EC 2.3.1.16
   Acetyl-CoA-c0 + Butyryl-CoA-c0 <-> CoA-c0 + 3-Oxohexanoyl-CoA-c0  (cytosol)
   Genes: NZ_KI912532_1_2268105_2269373

7. Octanoyl-CoA:acetyl-CoA C-acyltransferase (ACACT4m), EC 2.3.1.16
   Acetyl-CoA-c0 + Octanoyl-CoA-c0 <-> CoA-c0 + 3-Oxodecanoyl-CoA-c0  (cytosol)
   Genes: NZ_KI912532_1_2268105_2269373

8. myristoyl-CoA:acetylCoA C-myristoyltransferase (ACACT7m), EC 2.3.1.16
   Acetyl-CoA-c0 + Myristoyl-CoA-c0 <-> CoA-c0 + 3-Oxopalmitoyl-CoA-c0  (cytosol)
   Genes: NZ_KI912532_1_2268105_2269373

9. Decanoyl-CoA:acetyl-CoA C-acyltransferase (ACACT5r_1), EC 2.3.1.16
   Acetyl-CoA-c0 + Decanoyl-CoA-c0 <-> CoA-c0 + 3-Oxododecanoyl-CoA-c0  (cytosol)
   Genes: NZ_KI912532_1_2268105_2269373

10. Hexanoyl-CoA:acetyl-CoA C-acyltransferase (rxn03248_c0), EC 2.3.1.16
   Acetyl-CoA-c0 + Hexanoyl-CoA <-> CoA-c0 + 3-Oxooctanoyl-CoA-c0  (cytosol)
   Genes: NZ_KI912532_1_2268105_2269373

11. rxn03796 (rxn03796_c0), EC 2.3.1.16
   CoA-c0 + Benzoyl acetyl-CoA <-> H+-c0 + Acetyl-CoA-c0 + Benzoyl-CoA-c0  (cytosol)
   Genes: NZ_KI912532_1_2268105_2269373

12. Acyl-CoA:acetyl-CoA C-acyltransferase (KATp), EC 2.3.1.16
   Acetyl-CoA-c0 + Acyl-CoA-c0 <-> CoA-c0 + 3-Oxoacyl-CoA-c0  (cytosol)
   Genes: NZ_KI912532_1_2268105_2269373

13. Lauroyl-CoA:acetyl-CoA C-acyltransferase (ACACT6m), EC 2.3.1.16
   Acetyl-CoA-c0 + Lauroyl-CoA-c0 <-> CoA-c0 + 3-Oxotetradecanoyl-CoA-c0  (cytosol)
   Genes: NZ_KI912532_1_2268105_2269373

14. rxn07681 (rxn07681_c0), EC 2.3.1.16
   Acetyl-CoA-c0 + OPC6-CoA <-> CoA-c0 + 3-Oxo-OPC8-CoA  (cytosol)
   Genes: NZ_KI912532_1_2268105_2269373

15. rxn07685 (rxn07685_c0), EC 2.3.1.16
   Acetyl-CoA-c0 + OPC4-CoA <-> CoA-c0 + 3-Oxo-OPC6-CoA  (cytosol)
   Genes: NZ_KI912532_1_2268105_2269373

16. rxn07689 (rxn07689_c0), EC 2.3.1.16
   Acetyl-CoA-c0 + (+)-7-Isojasmonic acid CoA <-> CoA-c0 + 3-Oxo-OPC4-CoA  (cytosol)
   Genes: NZ_KI912532_1_2268105_2269373

17. rxn07727 (rxn07727_c0), EC 2.3.1.16
   Acetyl-CoA-c0 + (4Z,7Z,10Z,13Z,16Z,19Z)-Docosahexaenoyl-CoA <-> CoA-c0 + (6Z,9Z,12Z,15Z,18Z,21Z)-3-Oxotetracosahexa-6,9,12,15,18,21-enoyl-CoA  (cytosol)
   Genes: NZ_KI912532_1_2268105_2269373

18. rxn07743 (rxn07743_c0), EC 2.3.1.16
   Acetyl-CoA-c0 + (4Z,7Z,10Z,13Z,16Z)-Docosapentaenoyl-CoA <-> CoA-c0 + (6Z,9Z,12Z,15Z,18Z)-3-Oxotetracosapenta-6,9,12,15,18-enoyl-CoA  (cytosol)
   Genes: NZ_KI912532_1_2268105_2269373

19. 7-methyl-3-oxo-6-octenoyl-CoA:acetyl-CoA C-acyltransferase (rxn07880_c0), EC 2.3.1.16
   CoA-c0 + 7-Methyl-3-oxo-6-octenoyl-CoA <-> Acetyl-CoA-c0 + 5-Methylhex-4-enoyl-CoA  (cytosol)
   Genes: NZ_KI912532_1_2268105_2269373

20. 3-ketoacyl-CoA thiolase (rxn08767_c0), EC 2.3.1.16
   CoA-c0 + 3-Oxostearoyl-CoA-c0 -> H+-c0 + Acetyl-CoA-c0 + Palmitoyl-CoA-c0  (cytosol)
   Genes: NZ_KI912532_1_2268105_2269373

21. (3S)-3-hydroxyacyl-CoA hydro-lyase (rxn04751_c0), EC 4.2.1.17
   H2O-c0 + 5-Carboxy-2-pentenoyl-CoA <-> H+-c0 + (3S)-3-Hydroxyadipyl-CoA-c0  (cytosol)
   Genes: NZ_KI912532_1_2270378_2272243

22. acyl-CoA oxidase (octadecanoyl-CoA), peroxisomal (rxn09475_c0), EC 1.3.3.6
   H+-c0 + O2-c0 + strcoa-c0 -> H2O2-c0 + (2E)-Octadecenoyl-CoA-c0  (cytosol)
   Genes: NZ_KI912532_1_343137_344297

23. 3-hydroxyacyl-CoA dehydratase (3-hydroxyoctadecanoyl-CoA) (rxn08413_c0), EC 4.2.1.17
   (S)-3-Hydroxyoctadecanoyl-CoA-c0 <-> H2O-c0 + (2E)-Octadecenoyl-CoA-c0  (cytosol)
   Genes: NZ_KI912532_1_2270378_2272243

24. (S)-3-Hydroxydodecanoyl-CoA hydro-lyase (ECOAH5), EC 4.2.1.17
   (S)-3-Hydroxydodecanoyl-CoA-c0 <-> H2O-c0 + (2E)-Dodecenoyl-CoA-c0  (cytosol)
   Genes: NZ_KI912532_1_2270378_2272243

25. (2S,3S)-3-Hydroxy-2-methylbutanoyl-CoA hydro-liase (ECOAH9ir), EC 4.2.1.17
   2-methyl-3-hydroxy-butyryl-CoA-c0 <-> H2O-c0 + Tiglyl-CoA-c0  (cytosol)
   Genes: NZ_KI912532_1_2270378_2272243

26. Enoyl-CoA-hydratase-1 (rxn13450_c0), EC 4.2.1.17
   H2O-c0 + H+-c0 + Tiglyl-CoA-c0 <-> 3-Hydroxy-2-methyl-butyryl-CoA  (cytosol)
   Genes: NZ_KI912532_1_2270378_2272243

27. (S)-3-Hydroxyisobutyryl-CoA hydro-lyase (rxn02949_c0), EC 4.2.1.17
   H2O-c0 + Methacrylyl-CoA-c0 <-> (S)-3-Hydroxyisobutyryl-CoA-c0  (cytosol)
   Genes: NZ_KI912532_1_2270378_2272243

28. (S)-3-Hydroxyhexadecanoyl-CoA hydro-lyase (ECOAH7), EC 4.2.1.17
   (S)-3-Hydroxyhexadecanoyl-CoA-c0 <-> H2O-c0 + (2E)-Hexadecenoyl-CoA-c0  (cytosol)
   Genes: NZ_KI912532_1_2270378_2272243

29. (S)-3-Hydroxytetradecanoyl-CoA hydro-lyase (ECOAH6), EC 4.2.1.17
   (S)-3-Hydroxytetradecanoyl-CoA-c0 <-> H2O-c0 + (2E)-Tetradecenoyl-CoA-c0  (cytosol)
   Genes: NZ_KI912532_1_2270378_2272243

30. (S)-Hydroxydecanoyl-CoA hydro-lyase (ECOAH4), EC 4.2.1.17
   (S)-Hydroxydecanoyl-CoA-c0 <-> H2O-c0 + (2E)-Decenoyl-CoA-c0  (cytosol)
   Genes: NZ_KI912532_1_2270378_2272243

31. (S)-Hydroxyoctanoyl-CoA hydro-lyase (ECOAH3), EC 4.2.1.17
   (S)-Hydroxyoctanoyl-CoA-c0 <-> H2O-c0 + (2E)-Octenoyl-CoA-c0  (cytosol)
   Genes: NZ_KI912532_1_2270378_2272243

32. (S)-Hydroxyhexanoyl-CoA hydro-lyase (ECOAH2), EC 4.2.1.17
   (S)-Hydroxyhexanoyl-CoA-c0 <-> H2O-c0 + (2E)-Hexenoyl-CoA-c0  (cytosol)
   Genes: NZ_KI912532_1_2270378_2272243

33. cis-2-Methyl-5-isopropylhexa-2,5-dienoyl-CoA hydro-lyase (rxn04274_c0), EC 4.2.1.17
   H2O-c0 + cis-2-Methyl-5-isopropylhexa-2,5-dienoyl-CoA <-> 3-Hydroxy-2,6-dimethyl-5-methylene-heptanoyl-CoA  (cytosol)
   Genes: NZ_KI912532_1_2270378_2272243

34. trans-2-Methyl-5-isopropylhexa-2,5-dienoyl-CoA hydro-lyase (rxn04275_c0), EC 4.2.1.17
   H2O-c0 + trans-2-Methyl-5-isopropylhexa-2,5-dienoyl-CoA <-> 3-Hydroxy-2,6-dimethyl-5-methylene-heptanoyl-CoA  (cytosol)
   Genes: NZ_KI912532_1_2270378_2272243

35. (3S)-3-Hydroxyacyl-CoA hydro-lyase (rxn06216_c0), EC 4.2.1.17
   (S)-3-Hydroxyacyl-CoA-c0 <-> H2O-c0 + trans-2-Enoyl-CoA  (cytosol)
   Genes: NZ_KI912532_1_2270378_2272243

36. (3R)-3-Hydroxyacyl-CoA hydro-lyase (rxn06347_c0), EC 4.2.1.17
   (R)-3-Hydroxyacyl-CoA <-> H2O-c0 + cis-2,3-Dehydroacyl-CoA  (cytosol)
   Genes: NZ_KI912532_1_2270378_2272243

37. rxn07679 (rxn07679_c0), EC 4.2.1.17
   3-Hydroxy-OPC8-CoA <-> H2O-c0 + trans-2-Enoyl-OPC8-CoA  (cytosol)
   Genes: NZ_KI912532_1_2270378_2272243

38. rxn07683 (rxn07683_c0), EC 4.2.1.17
   3-Hydroxy-OPC6-CoA <-> H2O-c0 + trans-2-Enoyl-OPC6-CoA  (cytosol)
   Genes: NZ_KI912532_1_2270378_2272243

39. rxn07687 (rxn07687_c0), EC 4.2.1.17
   3-Hydroxy-OPC4-CoA <-> H2O-c0 + trans-2-Enoyl-OPC4-CoA  (cytosol)
   Genes: NZ_KI912532_1_2270378_2272243

40. 3-hydroxy-5-methylhex-4-enoyl-CoA hydro-lyase (rxn07882_c0), EC 4.2.1.17
   H2O-c0 + (2E)-5-Methylhexa-2,4-dienoyl-CoA <-> 3-Hydroxy-5-methylhex-4-enoyl-CoA  (cytosol)
   Genes: NZ_KI912532_1_2270378_2272243

41. Enoyl-CoA hydratase (rxn11152_c0), EC 4.2.1.17
   H2O-c0 + H+-c0 + Methacrylyl-CoA-c0 <-> 3-Hydroxyisobutyryl-CoA  (cytosol)
   Genes: NZ_KI912532_1_2270378_2272243

42. acyl-CoA oxidase (hexadecanoyl-CoA), peroxisomal (rxn09476_c0), EC 1.3.3.6
   O2-c0 + Palmitoyl-CoA-c0 -> H2O2-c0 + (2E)-Hexadecenoyl-CoA-c0  (cytosol)
   Genes: NZ_KI912532_1_343137_344297

43. acyl-CoA oxidase (rxn09477_c0), EC 1.3.3.6
   O2-c0 + Myristoyl-CoA-c0 -> H2O2-c0 + (2E)-Tetradecenoyl-CoA-c0  (cytosol)
   Genes: NZ_KI912532_1_343137_344297

44. acyl-CoA oxidase (dodecanoyl-CoA), peroxisomal (rxn09478_c0), EC 1.3.3.6
   O2-c0 + Lauroyl-CoA-c0 -> H2O2-c0 + (2E)-Dodecenoyl-CoA-c0  (cytosol)
   Genes: NZ_KI912532_1_343137_344297

45. acyl-CoA oxidase (decanoyl-CoA), peroxisomal (rxn09479_c0), EC 1.3.3.6
   O2-c0 + Decanoyl-CoA-c0 -> H2O2-c0 + (2E)-Decenoyl-CoA-c0  (cytosol)
   Genes: NZ_KI912532_1_343137_344297